bin_151 (msysbio/microbetag): Folate biosynthesis
Organism: an organism or community that the file does not name
3 reactions and 1 gene.
The model file names no subsystems; reactions are grouped by the subsystem or pathway that their identifiers have in BiGG, VMH, KEGG or MetaCyc, so a group may be only a fragment of its pathway.

1. DACL
   4-aminobenzoate-glutamate + H2O + H+ ⇌ 4-Aminobenzoate + D-Glutamate  (cytosol)
   Genes: c_000000476396_1_1442__

2. PABB, EC 2.6.1.85
   Chorismate + Ammonium → 4-amino-4-deoxychorismate + H2O  (cytosol)

3. 5,6,7,8-Tetrahydrofolate:NAD+ oxidoreductase, EC 1.5.1.3
   Folate + 2 H+ + 2 NADH → 2 NAD+ + 5,6,7,8-Tetrahydrofolate  (cytosol)